Propanoate metabolism in Acinetobacter radioresistens NIPH 2130
Subsystem of AGORA2 Acinetobacter radioresistens NIPH 2130, a genome-scale metabolic model of Acinetobacter radioresistens NIPH 2130, version 2.01. It holds 11 reactions and 15 genes.

1. 2-Hydroxybutyrate:NAD+ Oxidoreductase, EC 1.1.1.27
   2-Hydroxybutyrate + Nicotinamide adenine dinucleotide ⇌ 2-Oxobutanoate + proton + Nicotinamide adenine dinucleotide - reduced  (cytosol)
   Genes: g.31202.CDS.2538

2. Acetoacetyl Coenzyme A:Acetate Coa-Transferase, EC 6.2.1.16
   Acetoacetate + ATP + Coenzyme A → Acetoacetyl-CoA + AMP + Diphosphate  (cytosol)
   Genes: (g.31202.CDS.1454 or g.31202.CDS.1204) or (unknown gene and (g.31202.CDS.2287 or g.31202.CDS.2044 or g.31202.CDS.1454 or g.31202.CDS.1204 or g.31202.CDS.1650 or g.31202.CDS.1373))

3. 2-Methylisocitrate Dehydratase, EC 4.2.1.99
   (Z)-but-2-ene-1,2,3-tricarboxylate + Water ⇌ (2S,3R)-3-hydroxybutane-1,2,3-tricarboxylate  (cytosol)
   Genes: g.31202.CDS.796

4. methylisocitrate lyase, EC 4.1.3.30
   (2S,3R)-3-hydroxybutane-1,2,3-tricarboxylate ⇌ Pyruvate + Succinate  (cytosol)
   Genes: g.31202.CDS.373

5. Malonyl CoA pyruvate carboxytransferase
   Malonyl-CoA + Pyruvate ⇌ Acetyl-CoA + Oxaloacetate  (cytosol)
   Genes: g.31202.CDS.492

6. 2-Methylcitrate Synthase, EC 2.3.3.5
   Water + Oxaloacetate + Propanoyl-CoA → 2-methylcitrate(3-) + Coenzyme A + proton  (cytosol)
   Genes: g.31202.CDS.0

7. S 2 Methyl 3 oxopropanoyl CoA pyruvate carboxyltransferase
   (S)-methylmalonyl-CoA(5-) + Pyruvate ⇌ Oxaloacetate + Propanoyl-CoA  (cytosol)
   Genes: g.31202.CDS.492

8. Phosphate acetyltransferase, EC 2.3.1.8
   hydrogenphosphate + Propanoyl-CoA → Coenzyme A + Propanoyl phosphate  (cytosol)
   Genes: g.31202.CDS.1532

9. Propionate kinase, EC 2.7.2.1
   ADP + Propanoyl phosphate ⇌ ATP + Propionate  (cytosol)
   Genes: g.31202.CDS.1219

10. Acetate Coenzyme A Ligase (ADP-Forming), EC 6.2.1.13
   ATP + Coenzyme A + Propionate → ADP + hydrogenphosphate + Propanoyl-CoA  (cytosol)
   Genes: unknown gene and g.31202.CDS.1173

11. 3-Oxopropanoate:NADP+ oxidoreductase (decarboxylating, CoA-acetylating)
   Coenzyme A + 3-oxopropanoate + Nicotinamide adenine dinucleotide phosphate ⇌ proton + Malonyl-CoA + Nicotinamide adenine dinucleotide phosphate - reduced  (cytosol)
   Genes: g.31202.CDS.1904

Genes: g.31202.CDS.2538, g.31202.CDS.1454, g.31202.CDS.1204, g.31202.CDS.2287, g.31202.CDS.2044, g.31202.CDS.1650, g.31202.CDS.1373, g.31202.CDS.1173, g.31202.CDS.492, g.31202.CDS.373, g.31202.CDS.0, g.31202.CDS.796, g.31202.CDS.1904, g.31202.CDS.1219, g.31202.CDS.1532